Corynebacterium_ureicelerivorans (opencobra/cobratoolbox): Pyrimidine synthesis
Organism: Corynebacterium ureicelerivorans
11 reactions and 16 genes.

1. Carbamoyl-Phosphate Synthase (Glutamine-Hydrolysing), EC 6.3.5.5
   2 ATP + L-glutamine + H2O + Bicarbonate -> 2 ADP + Carbamoyl phosphate + L-glutamate(1-) + 2 H+ + phosphate  (cytosol)
   Genes: g.244935.CDS.1352 and g.244935.CDS.1667

2. aspartate carbamoyltransferase, EC 2.1.3.2
   L-aspartate(1-) + Carbamoyl phosphate -> N-Carbamoyl-L-aspartate + H+ + phosphate  (cytosol)
   Genes: g.244935.CDS.1509

3. Dihydroorotase, EC 3.5.2.3
   (S)-dihydroorotate + H2O <-> N-Carbamoyl-L-aspartate + H+  (cytosol)
   Genes: g.244935.CDS.1872 or g.244935.CDS.2244

4. CTP Synthase (Glutamine), EC 6.3.4.2
   ATP + L-glutamine + H2O + UTP -> ADP + CTP + L-glutamate(1-) + 2 H+ + phosphate  (cytosol)
   Genes: g.244935.CDS.1789

5. dihydoorotic acid dehydrogenase (quinone8)
   (S)-dihydroorotate + Ubiquinone-8 -> Orotate + Ubiquinol-8  (cytosol)
   Genes: g.244935.CDS.1886 or g.244935.CDS.1338

6. Orotidine-5-phosphate pyrophosphate phosphoribosyltransferase
   Orotate + 5-Phospho-alpha-D-ribose 1-diphosphate -> Orotidine 5-phosphate + Diphosphate  (cytosol)
   Genes: g.244935.CDS.1764 or g.244935.CDS.1347

7. Orotidine-5-Phosphate Decarboxylase, EC 4.1.1.23
   H+ + Orotidine 5-phosphate -> CO2 + UMP  (cytosol)
   Genes: g.244935.CDS.1485

8. dihydroorotic acid (menaquinone-8)
   (S)-dihydroorotate + Menaquinone 8 -> Menaquinol 8 + Orotate  (cytosol)
   Genes: g.244935.CDS.1338 or g.244935.CDS.1886

9. thymidine kinase GTPThymidine
   GTP + Thymidine -> dTMP + GDP + H+  (cytosol)

10. Uridine Kinase (ATP:Uridine), EC 2.7.1.213, 2.7.1.48
   ATP + Uridine -> ADP + H+ + UMP  (cytosol)

11. yUMP synthetase
   alpha-D-Ribose 5-phosphate + uracil <-> H2O + Pseudouridine 5-phosphate  (cytosol)
   Genes: (g.244935.CDS.729 and g.244935.CDS.1574) or unknown genes and g.244935.CDS.1560 and g.244935.CDS.2034 and g.244935.CDS.1144)

Genes: g.244935.CDS.1509, g.244935.CDS.1352, g.244935.CDS.1667, g.244935.CDS.1789, g.244935.CDS.1886, g.244935.CDS.1338, g.244935.CDS.1872, g.244935.CDS.2244, g.244935.CDS.1485, g.244935.CDS.1764, g.244935.CDS.1347, g.244935.CDS.729, g.244935.CDS.1574, g.244935.CDS.1560, g.244935.CDS.2034, g.244935.CDS.1144